1313.14091 (emmamglass/ProbioticsAndWomensHealth): Ubiquinone and other terpenoid-quinone biosynthesis
Organism: an organism or community that the file does not name
7 reactions and 3 genes.
The model file names no subsystems; reactions are grouped by the subsystem or pathway that their identifiers have in BiGG, VMH, KEGG or MetaCyc, so a group may be only a fragment of its pathway.
Gene identifiers with a prefix, such as eft:M395_10790, appear to be sequence matches in KEGG and can belong to other species.

1. R08774, EC 2.1.1.201
   2-Polyprenyl-6-methoxy-1,4-benzoquinone + S-Adenosyl-L-methionine ⇌ 2-Polyprenyl-3-methyl-6-methoxy-1,4-benzoquinone + S-Adenosyl-homocysteine + H+  (cytosol)
   Genes: eft:M395_10790

2. S-Adenosyl-L-Methione:Demethylmenaquinone Methyltransferase, EC 2.1.1.163
   2dmmq7 + S-Adenosyl-L-methionine ⇌ mql7 + S-Adenosyl-homocysteine + H+  (cytosol)
   Genes: eft:M395_10790

3. S-adenosyl-L-methione:demethylmenaquinol methyltransferase, EC 2.1.1.163
   Demethylmenaquinol + S-Adenosyl-L-methionine ⇌ Menaquinol + S-Adenosyl-homocysteine + H+  (cytosol)
   Genes: eft:M395_10790

4. rxn03397_c, EC 2.1.1.201
   2-Octaprenyl-6-methoxy-1,4-benzoquinone + S-Adenosyl-L-methionine → 2-Octaprenyl-3-methyl-6-methoxy-1,4-benzoquinone + S-Adenosyl-homocysteine + H+  (cytosol)
   Genes: eft:M395_10790

5. rxn04674, EC 2.1.1.163
   Demethylphylloquinone + S-Adenosyl-L-methionine → Vitamin K1 + S-Adenosyl-homocysteine + H+  (cytosol)
   Genes: eft:M395_10790

6. Tyrosine Transaminase, EC 2.6.1.1, 2.6.1.5, 2.6.1.57
   L-Tyrosine + 2-Oxoglutarate ⇌ p-hydroxyphenylpyruvate + L-Glutamate  (cytosol)
   Genes: mdv:C5Q96_00430

7. R07501, EC 2.1.1.-, 2.1.1.295
   2-Methyl-6-phytylquinol + S-Adenosyl-L-methionine → 2,3-Dimethyl-5-phytylquinol + S-Adenosyl-homocysteine + H+  (cytosol)
   Genes: pbm:CL52_05635

Genes: eft:M395_10790, mdv:C5Q96_00430, pbm:CL52_05635